A KEGG organism pathway
Organism: Shigella flexneri 2003036 (Prokaryotes > Bacteria > Enterobacteria > Shigella)
Projected from a reference pathway through KEGG orthologs, so not all of it need apply to this organism.

## Reaction sequence 1
1. Acetyl-[acyl-carrier protein] + Malonyl-[acyl-carrier protein] => Acetoacetyl-[acp]. Acetyl-[acyl-carrier protein] + Malonyl-[acyl-carrier protein] <=> Acetoacetyl-[acp] + CO2 + Acyl-carrier protein (R04355, EC 2.3.1.179, 2.3.1.41). Catalysed by 3-oxoacyl-[acyl-carrier-protein] synthase I: SFy_3408; 3-oxoacyl-[acyl-carrier-protein] synthase II: SFy_1585.
2. Acetoacetyl-[acp] <=> (3R)-3-Hydroxybutanoyl-[acyl-carrier protein]. (3R)-3-Hydroxybutanoyl-[acyl-carrier protein] + NADP+ <=> Acetoacetyl-[acp] + NADPH + H+ (R04533, EC 1.1.1.100). Catalysed by 3-oxoacyl-[acyl-carrier protein] reductase: SFy_1583.
3. (3R)-3-Hydroxybutanoyl-[acyl-carrier protein] <=> But-2-enoyl-[acyl-carrier protein]. (3R)-3-Hydroxybutanoyl-[acyl-carrier protein] <=> But-2-enoyl-[acyl-carrier protein] + H2O (R04428, EC 4.2.1.59). Catalysed by 3-hydroxyacyl-[acyl-carrier protein] dehydratase / trans-2-decenoyl-[acyl-carrier protein] isomerase: SFy_1307; 3-hydroxyacyl-[acyl-carrier-protein] dehydratase: SFy_0230.
4. But-2-enoyl-[acyl-carrier protein] <=> Butyryl-[acp]. Butyryl-[acp] + NAD+ <=> But-2-enoyl-[acyl-carrier protein] + NADH + H+ (R04429, EC 1.3.1.9). Catalysed by enoyl-[acyl-carrier protein] reductase I: SFy_1859. Alternatively: Butyryl-[acp] + NADP+ <=> But-2-enoyl-[acyl-carrier protein] + NADPH + H+ (R04430, EC 1.3.1.10). Catalysed by enoyl-[acyl-carrier protein] reductase I: SFy_1859.
5. Butyryl-[acp] + Malonyl-[acyl-carrier protein] => 3-Oxohexanoyl-[acp]. Butyryl-[acp] + Malonyl-[acyl-carrier protein] <=> 3-Oxohexanoyl-[acp] + CO2 + Acyl-carrier protein (R04952, EC 2.3.1.179, 2.3.1.41). Catalysed by 3-oxoacyl-[acyl-carrier-protein] synthase I: SFy_3408; 3-oxoacyl-[acyl-carrier-protein] synthase II: SFy_1585.
6. 3-Oxohexanoyl-[acp] <=> (3R)-3-Hydroxyhexanoyl-[acyl-carrier protein]. (3R)-3-Hydroxyhexanoyl-[acyl-carrier protein] + NADP+ <=> 3-Oxohexanoyl-[acp] + NADPH + H+ (R04953, EC 1.1.1.100). Catalysed by 3-oxoacyl-[acyl-carrier protein] reductase: SFy_1583.
7. (3R)-3-Hydroxyhexanoyl-[acyl-carrier protein] <=> trans-Hex-2-enoyl-[acp]. (3R)-3-Hydroxyhexanoyl-[acyl-carrier protein] <=> trans-Hex-2-enoyl-[acp] + H2O (R04954, EC 4.2.1.59). Catalysed by 3-hydroxyacyl-[acyl-carrier protein] dehydratase / trans-2-decenoyl-[acyl-carrier protein] isomerase: SFy_1307; 3-hydroxyacyl-[acyl-carrier-protein] dehydratase: SFy_0230.
8. trans-Hex-2-enoyl-[acp] <=> Hexanoyl-[acp]. Hexanoyl-[acp] + NAD+ <=> trans-Hex-2-enoyl-[acp] + NADH + H+ (R04955, EC 1.3.1.9). Catalysed by enoyl-[acyl-carrier protein] reductase I: SFy_1859. Alternatively: Hexanoyl-[acp] + NADP+ <=> trans-Hex-2-enoyl-[acp] + NADPH + H+ (R04956, EC 1.3.1.10). Catalysed by enoyl-[acyl-carrier protein] reductase I: SFy_1859.
9. Hexanoyl-[acp] + Malonyl-[acyl-carrier protein] => 3-Oxooctanoyl-[acp]. Hexanoyl-[acp] + Malonyl-[acyl-carrier protein] <=> 3-Oxooctanoyl-[acp] + CO2 + Acyl-carrier protein (R04957, EC 2.3.1.179, 2.3.1.41). Catalysed by 3-oxoacyl-[acyl-carrier-protein] synthase I: SFy_3408; 3-oxoacyl-[acyl-carrier-protein] synthase II: SFy_1585.
10. 3-Oxooctanoyl-[acp] <=> (3R)-3-Hydroxyoctanoyl-[acyl-carrier protein]. (3R)-3-Hydroxyoctanoyl-[acyl-carrier protein] + NADP+ <=> 3-Oxooctanoyl-[acp] + NADPH + H+ (R04536, EC 1.1.1.100). Catalysed by 3-oxoacyl-[acyl-carrier protein] reductase: SFy_1583.
11. (3R)-3-Hydroxyoctanoyl-[acyl-carrier protein] <=> trans-Oct-2-enoyl-[acp]. (3R)-3-Hydroxyoctanoyl-[acyl-carrier protein] <=> trans-Oct-2-enoyl-[acp] + H2O (R04537, EC 4.2.1.59). Catalysed by 3-hydroxyacyl-[acyl-carrier protein] dehydratase / trans-2-decenoyl-[acyl-carrier protein] isomerase: SFy_1307; 3-hydroxyacyl-[acyl-carrier-protein] dehydratase: SFy_0230.
12. trans-Oct-2-enoyl-[acp] <=> Octanoyl-[acp]. Octanoyl-[acp] + NAD+ <=> trans-Oct-2-enoyl-[acp] + NADH + H+ (R04958, EC 1.3.1.9). Catalysed by enoyl-[acyl-carrier protein] reductase I: SFy_1859. Alternatively: Octanoyl-[acp] + NADP+ <=> trans-Oct-2-enoyl-[acp] + NADPH + H+ (R04959, EC 1.3.1.10). Catalysed by enoyl-[acyl-carrier protein] reductase I: SFy_1859.
13. Octanoyl-[acp] + Malonyl-[acyl-carrier protein] => 3-Oxodecanoyl-[acp]. Octanoyl-[acp] + Malonyl-[acyl-carrier protein] <=> 3-Oxodecanoyl-[acp] + CO2 + Acyl-carrier protein (R04960, EC 2.3.1.179, 2.3.1.41). Catalysed by 3-oxoacyl-[acyl-carrier-protein] synthase I: SFy_3408; 3-oxoacyl-[acyl-carrier-protein] synthase II: SFy_1585.
14. 3-Oxodecanoyl-[acp] <=> (3R)-3-Hydroxydecanoyl-[acyl-carrier protein]. (3R)-3-Hydroxydecanoyl-[acyl-carrier protein] + NADP+ <=> 3-Oxodecanoyl-[acp] + NADPH (R04534, EC 1.1.1.100). Catalysed by 3-oxoacyl-[acyl-carrier protein] reductase: SFy_1583.
15. (3R)-3-Hydroxydecanoyl-[acyl-carrier protein] <=> trans-Dec-2-enoyl-[acp]. (3R)-3-Hydroxydecanoyl-[acyl-carrier protein] <=> trans-Dec-2-enoyl-[acp] + H2O (R04535, EC 4.2.1.59). Catalysed by 3-hydroxyacyl-[acyl-carrier protein] dehydratase / trans-2-decenoyl-[acyl-carrier protein] isomerase: SFy_1307; 3-hydroxyacyl-[acyl-carrier-protein] dehydratase: SFy_0230.
16. trans-Dec-2-enoyl-[acp] <=> Decanoyl-[acp]. Decanoyl-[acp] + NAD+ <=> trans-Dec-2-enoyl-[acp] + NADH + H+ (R04961, EC 1.3.1.9). Catalysed by enoyl-[acyl-carrier protein] reductase I: SFy_1859. Alternatively: Decanoyl-[acp] + NADP+ <=> trans-Dec-2-enoyl-[acp] + NADPH + H+ (R04962, EC 1.3.1.10). Catalysed by enoyl-[acyl-carrier protein] reductase I: SFy_1859.
17. Decanoyl-[acp] + Malonyl-[acyl-carrier protein] => 3-Oxododecanoyl-[acp]. Decanoyl-[acp] + Malonyl-[acyl-carrier protein] <=> 3-Oxododecanoyl-[acp] + CO2 + Acyl-carrier protein (R04963, EC 2.3.1.179, 2.3.1.41). Catalysed by 3-oxoacyl-[acyl-carrier-protein] synthase I: SFy_3408; 3-oxoacyl-[acyl-carrier-protein] synthase II: SFy_1585.
18. 3-Oxododecanoyl-[acp] <=> (3R)-3-Hydroxydodecanoyl-[acyl-carrier protein]. (3R)-3-Hydroxydodecanoyl-[acyl-carrier protein] + NADP+ <=> 3-Oxododecanoyl-[acp] + NADPH + H+ (R04964, EC 1.1.1.100). Catalysed by 3-oxoacyl-[acyl-carrier protein] reductase: SFy_1583.
19. (3R)-3-Hydroxydodecanoyl-[acyl-carrier protein] <=> trans-Dodec-2-enoyl-[acp]. (3R)-3-Hydroxydodecanoyl-[acyl-carrier protein] <=> trans-Dodec-2-enoyl-[acp] + H2O (R04965, EC 4.2.1.59). Catalysed by 3-hydroxyacyl-[acyl-carrier protein] dehydratase / trans-2-decenoyl-[acyl-carrier protein] isomerase: SFy_1307; 3-hydroxyacyl-[acyl-carrier-protein] dehydratase: SFy_0230.
20. trans-Dodec-2-enoyl-[acp] <=> Dodecanoyl-[acyl-carrier protein]. Dodecanoyl-[acyl-carrier protein] + NAD+ <=> trans-Dodec-2-enoyl-[acp] + NADH + H+ (R04724, EC 1.3.1.9). Catalysed by enoyl-[acyl-carrier protein] reductase I: SFy_1859. Alternatively: Dodecanoyl-[acyl-carrier protein] + NADP+ <=> trans-Dodec-2-enoyl-[acp] + NADPH + H+ (R04725, EC 1.3.1.10). Catalysed by enoyl-[acyl-carrier protein] reductase I: SFy_1859.
21. Dodecanoyl-[acyl-carrier protein] + Malonyl-[acyl-carrier protein] => 3-Oxotetradecanoyl-[acp]. Dodecanoyl-[acyl-carrier protein] + Malonyl-[acyl-carrier protein] <=> 3-Oxotetradecanoyl-[acp] + CO2 + Acyl-carrier protein (R04726, EC 2.3.1.179, 2.3.1.41). Catalysed by 3-oxoacyl-[acyl-carrier-protein] synthase I: SFy_3408; 3-oxoacyl-[acyl-carrier-protein] synthase II: SFy_1585.
22. 3-Oxotetradecanoyl-[acp] <=> (3R)-3-Hydroxytetradecanoyl-[acyl-carrier protein]. (3R)-3-Hydroxytetradecanoyl-[acyl-carrier protein] + NADP+ <=> 3-Oxotetradecanoyl-[acp] + NADPH + H+ (R04566, EC 1.1.1.100). Catalysed by 3-oxoacyl-[acyl-carrier protein] reductase: SFy_1583.
23. (3R)-3-Hydroxytetradecanoyl-[acyl-carrier protein] <=> trans-Tetradec-2-enoyl-[acp]. (3R)-3-Hydroxytetradecanoyl-[acyl-carrier protein] <=> trans-Tetradec-2-enoyl-[acp] + H2O (R04568, EC 4.2.1.59). Catalysed by 3-hydroxyacyl-[acyl-carrier protein] dehydratase / trans-2-decenoyl-[acyl-carrier protein] isomerase: SFy_1307; 3-hydroxyacyl-[acyl-carrier-protein] dehydratase: SFy_0230.
24. trans-Tetradec-2-enoyl-[acp] <=> Tetradecanoyl-[acp]. Tetradecanoyl-[acp] + NAD+ <=> trans-Tetradec-2-enoyl-[acp] + NADH + H+ (R04966, EC 1.3.1.9). Catalysed by enoyl-[acyl-carrier protein] reductase I: SFy_1859. Alternatively: Tetradecanoyl-[acp] + NADP+ <=> trans-Tetradec-2-enoyl-[acp] + NADPH + H+ (R04967, EC 1.3.1.10). Catalysed by enoyl-[acyl-carrier protein] reductase I: SFy_1859.
25. Tetradecanoyl-[acp] + Malonyl-[acyl-carrier protein] => 3-Oxohexadecanoyl-[acp]. Tetradecanoyl-[acp] + Malonyl-[acyl-carrier protein] <=> 3-Oxohexadecanoyl-[acp] + CO2 + Acyl-carrier protein (R04968, EC 2.3.1.179, 2.3.1.41). Catalysed by 3-oxoacyl-[acyl-carrier-protein] synthase I: SFy_3408; 3-oxoacyl-[acyl-carrier-protein] synthase II: SFy_1585.
26. 3-Oxohexadecanoyl-[acp] <=> (3R)-3-Hydroxypalmitoyl-[acyl-carrier protein]. (3R)-3-Hydroxypalmitoyl-[acyl-carrier protein] + NADP+ <=> 3-Oxohexadecanoyl-[acp] + NADPH + H+ (R04543, EC 1.1.1.100). Catalysed by 3-oxoacyl-[acyl-carrier protein] reductase: SFy_1583.
27. (3R)-3-Hydroxypalmitoyl-[acyl-carrier protein] <=> trans-Hexadec-2-enoyl-[acp]. (3R)-3-Hydroxypalmitoyl-[acyl-carrier protein] <=> trans-Hexadec-2-enoyl-[acp] + H2O (R04544, EC 4.2.1.59). Catalysed by 3-hydroxyacyl-[acyl-carrier protein] dehydratase / trans-2-decenoyl-[acyl-carrier protein] isomerase: SFy_1307; 3-hydroxyacyl-[acyl-carrier-protein] dehydratase: SFy_0230.
28. trans-Hexadec-2-enoyl-[acp] <=> Hexadecanoyl-[acp]. Hexadecanoyl-[acp] + NAD+ <=> trans-Hexadec-2-enoyl-[acp] + NADH + H+ (R04969, EC 1.3.1.9). Catalysed by enoyl-[acyl-carrier protein] reductase I: SFy_1859. Alternatively: Hexadecanoyl-[acp] + NADP+ <=> trans-Hexadec-2-enoyl-[acp] + NADPH + H+ (R04970, EC 1.3.1.10). Catalysed by enoyl-[acyl-carrier protein] reductase I: SFy_1859.

## Reaction sequence 2 (genes listed for only part of it)
1. Acetyl-CoA <=> Malonyl-CoA. ATP + Acetyl-CoA + HCO3- <=> ADP + Orthophosphate + Malonyl-CoA (R00742, EC 6.4.1.2). Catalysed by acetyl-CoA carboxylase, biotin carboxylase subunit: SFy_4701; acetyl-CoA carboxylase carboxyl transferase subunit alpha: SFy_0238; acetyl-CoA carboxylase carboxyl transferase subunit beta: SFy_3399; acetyl-CoA carboxylase biotin carboxyl carrier protein: SFy_4699.
2. Malonyl-CoA => Malonyl-[acyl-carrier protein]. Malonyl-CoA + Acyl-carrier protein <=> CoA + Malonyl-[acyl-carrier protein] (R01626, EC 2.3.1.39). Catalysed by [acyl-carrier-protein] S-malonyltransferase: SFy_1582.
3. From the substrate of step 1: Acetyl-CoA => Acetyl-[acyl-carrier protein]. Reaction R01624. No gene is listed for this step.
4. Acetyl-[acyl-carrier protein] + Malonyl-[acyl-carrier protein] => Acetoacetyl-[acp]. Reaction R04355 (SFy_3408, SFy_1585), as in step 1 of reaction sequence 1.
Alternative to steps 3-4: Acetyl-CoA + Malonyl-[acyl-carrier protein] => Acetoacetyl-[acp]. Acetyl-CoA + Malonyl-[acyl-carrier protein] <=> Acetoacetyl-[acp] + CoA + CO2 (R10707, EC 2.3.1.180). Catalysed by 3-oxoacyl-[acyl-carrier-protein] synthase III: SFy_1581.

## Further reactions
Hexadecanoic acid => Palmitoyl-CoA. ATP + Hexadecanoic acid + CoA <=> AMP + Palmitoyl-CoA + Diphosphate (R01280, EC 6.2.1.3). Catalysed by long-chain-fatty-acid---CoA ligase: SFy_2037.
Acyl-[acyl-carrier protein] + Malonyl-[acyl-carrier protein] => 3-Oxoacyl-[acyl-carrier protein]. Acyl-[acyl-carrier protein] + Malonyl-[acyl-carrier protein] <=> 3-Oxoacyl-[acyl-carrier protein] + CO2 + Acyl-carrier protein (R02768, EC 2.3.1.179, 2.3.1.41). Catalysed by 3-oxoacyl-[acyl-carrier-protein] synthase I: SFy_3408; 3-oxoacyl-[acyl-carrier-protein] synthase II: SFy_1585.
3-Oxoacyl-[acyl-carrier protein] <=> (3R)-3-Hydroxyacyl-[acyl-carrier protein]. (3R)-3-Hydroxyacyl-[acyl-carrier protein] + NADP+ <=> 3-Oxoacyl-[acyl-carrier protein] + NADPH + H+ (R02767, EC 1.1.1.100). Catalysed by 3-oxoacyl-[acyl-carrier protein] reductase: SFy_1583.
(3R)-3-Hydroxyacyl-[acyl-carrier protein] <=> trans-2,3-Dehydroacyl-[acyl-carrier protein]. (3R)-3-Hydroxyacyl-[acyl-carrier protein] <=> trans-2,3-Dehydroacyl-[acyl-carrier protein] + H2O (R10208, EC 4.2.1.59). Catalysed by 3-hydroxyacyl-[acyl-carrier protein] dehydratase / trans-2-decenoyl-[acyl-carrier protein] isomerase: SFy_1307; 3-hydroxyacyl-[acyl-carrier-protein] dehydratase: SFy_0230.
trans-2,3-Dehydroacyl-[acyl-carrier protein] <=> Acyl-[acyl-carrier protein]. Acyl-[acyl-carrier protein] + NAD+ <=> trans-2,3-Dehydroacyl-[acyl-carrier protein] + NADH + H+ (R01403, EC 1.3.1.9). Catalysed by enoyl-[acyl-carrier protein] reductase I: SFy_1859.
trans-2,3-Dehydroacyl-[acyl-carrier protein] <=> Acyl-[acyl-carrier protein]. Acyl-[acyl-carrier protein] + NADP+ <=> trans-2,3-Dehydroacyl-[acyl-carrier protein] + NADPH + H+ (R01404, EC 1.3.1.10). Catalysed by enoyl-[acyl-carrier protein] reductase I: SFy_1859.
Hexadecanoyl-[acp] + Malonyl-[acyl-carrier protein] => 3-Oxostearoyl-[acp]. Hexadecanoyl-[acp] + Malonyl-[acyl-carrier protein] <=> 3-Oxostearoyl-[acp] + Acyl-carrier protein + CO2 (R07762, EC 2.3.1.179, 2.3.1.41). Catalysed by 3-oxoacyl-[acyl-carrier-protein] synthase I: SFy_3408; 3-oxoacyl-[acyl-carrier-protein] synthase II: SFy_1585.
3-Oxostearoyl-[acp] <=> (3R)-3-Hydroxyoctadecanoyl-[acyl-carrier protein]. 3-Oxostearoyl-[acp] + NADPH + H+ <=> (3R)-3-Hydroxyoctadecanoyl-[acyl-carrier protein] + NADP+ (R07763, EC 1.1.1.100). Catalysed by 3-oxoacyl-[acyl-carrier protein] reductase: SFy_1583.
(3R)-3-Hydroxyoctadecanoyl-[acyl-carrier protein] <=> (2E)-Octadecenoyl-[acp]. (3R)-3-Hydroxyoctadecanoyl-[acyl-carrier protein] <=> (2E)-Octadecenoyl-[acp] + H2O (R07764, EC 2.3.1.-, 4.2.1.-). Catalysed by 3-hydroxyacyl-[acyl-carrier-protein] dehydratase: SFy_0230.
(2E)-Octadecenoyl-[acp] <=> Octadecanoyl-[acyl-carrier protein]. (2E)-Octadecenoyl-[acp] + NADH + H+ <=> Octadecanoyl-[acyl-carrier protein] + NAD+ (R07765, EC 1.3.1.9). Catalysed by enoyl-[acyl-carrier protein] reductase I: SFy_1859.
trans-Dec-2-enoyl-[acp] <=> cis-Dec-3-enoyl-[acp] (R07639, EC 5.3.3.14). Catalysed by 3-hydroxyacyl-[acyl-carrier protein] dehydratase / trans-2-decenoyl-[acyl-carrier protein] isomerase: SFy_1307.
Long-chain fatty acid => Long-chain acyl-CoA. ATP + Long-chain fatty acid + CoA <=> AMP + Diphosphate + Long-chain acyl-CoA (R00390, EC 6.2.1.3). Catalysed by long-chain-fatty-acid---CoA ligase: SFy_2037.

## Compounds on the reference map, across all species
Acetyl-CoA; Malonyl-CoA; Palmitoyl-CoA; Acyl-[acyl-carrier protein]; Acyl-carrier protein; Hexadecanoic acid; Malonate; Long-chain fatty acid; 3-Oxoacyl-[acyl-carrier protein]; trans-2,3-Dehydroacyl-[acyl-carrier protein]; (9Z)-Octadecenoic acid; Oleoyl-[acyl-carrier protein]; Malonyl-[acyl-carrier protein]; (3R)-3-Hydroxyacyl-[acyl-carrier protein]; Octadecanoic acid; Decanoic acid; Dodecanoic acid; Long-chain acyl-CoA; Acetyl-[acyl-carrier protein]; Octadecanoyl-[acyl-carrier protein]; cis-Dec-3-enoyl-[acp]; But-2-enoyl-[acyl-carrier protein]; (3R)-3-Hydroxybutanoyl-[acyl-carrier protein]; (3R)-3-Hydroxydecanoyl-[acyl-carrier protein]; (3R)-3-Hydroxyoctanoyl-[acyl-carrier protein]; (3R)-3-Hydroxypalmitoyl-[acyl-carrier protein]; (3R)-3-Hydroxytetradecanoyl-[acyl-carrier protein]; Dodecanoyl-[acyl-carrier protein]; Acetoacetyl-[acp]; Butyryl-[acp]; 3-Oxohexanoyl-[acp]; (3R)-3-Hydroxyhexanoyl-[acyl-carrier protein]; trans-Hex-2-enoyl-[acp]; Hexanoyl-[acp]; 3-Oxooctanoyl-[acp]; trans-Oct-2-enoyl-[acp]; Octanoyl-[acp]; 3-Oxodecanoyl-[acp]; trans-Dec-2-enoyl-[acp]; Decanoyl-[acp]; 3-Oxododecanoyl-[acp]; (3R)-3-Hydroxydodecanoyl-[acyl-carrier protein]; trans-Dodec-2-enoyl-[acp]; 3-Oxotetradecanoyl-[acp]; trans-Tetradec-2-enoyl-[acp]; Tetradecanoyl-[acp]; 3-Oxohexadecanoyl-[acp]; trans-Hexadec-2-enoyl-[acp]; Hexadecanoyl-[acp]; Octanoic acid; Tetradecanoic acid; (9Z)-Hexadecenoic acid; 3-Oxostearoyl-[acp]; (3R)-3-Hydroxyoctadecanoyl-[acyl-carrier protein]; (2E)-Octadecenoyl-[acp]; Hexadecenoyl-[acyl-carrier protein]; Long-chain acyl-[acyl-carrier protein]; n-7 Unsaturated acyl-[acyl-carrier protein]

Name of this pathway: Fatty acid biosynthesis - Shigella flexneri 2003036
KEGG pathway sfn00061
Class: Metabolism > Lipid metabolism

## Modules complete in this genome
beta-Oxidation, acyl-CoA synthesis (M00086)
Fatty acid biosynthesis, initiation (M00082)
Fatty acid biosynthesis, elongation (M00083)

## Related pathways
Citrate cycle (TCA cycle); Fatty acid degradation; Mycolic acid biosynthesis; beta-Alanine metabolism; Glycerolipid metabolism; Glycerophospholipid metabolism; Pyruvate metabolism; Lipoic acid metabolism
